939_or_mb1_mdr_rdr_dp_mb2_lib_bz_fix (JorgeAEP/JorgeEspejel_MasterThesis): Amino acids and related molecules
Organism: an organism or community that the file does not name
9 reactions and 4 genes.
The model file names no subsystems; reactions are grouped by the subsystem or pathway that their identifiers have in BiGG, VMH, KEGG or MetaCyc, so a group may be only a fragment of its pathway.

- H2O + S 3 Hydroxyisobutyryl CoA C25H38N7O18P3S → CoA + 2 H+ + 3-Hydroxy-2-methylpropanoate in the cytosol. 3 hydroxyisobutyryl CoA hydrolase (EC 3.1.2.4), no gene assigned.
- 3-Hydroxy-2-methylpropanoate + NAD+ → 2-Methyl-3-oxopropanoate + H+ + NADH in the cytosol. 3 hydroxyisobutyrate dehydrogenase, encoded by GFFONJ_03748.
- D-erythro-1-(Imidazol-4-yl)glycerol 3-phosphate → H2O + 3-(Imidazol-4-yl)-2-oxopropyl phosphate in the cytosol. Imidazoleglycerol phosphate dehydratase (EC 4.2.1.19), encoded by GFFONJ_01145.
- L-Glutamate + 3-(Imidazol-4-yl)-2-oxopropyl phosphate ⇌ 2-Oxoglutarate + L-Histidinol phosphate in the cytosol. Histidinol phosphate transaminase (EC 2.6.1.9), encoded by GFFONJ_01434.
- L methionine R oxide + Reduced thioredoxin → H2O + L-Methionine + Oxidized thioredoxin in the cytosol. L methionine R oxide reductase  trdrd, no gene assigned.
- Hydrogen peroxide + L-Methionine → H2O + L Methionine S oxide in the cytosol. L methionine S oxide reductase  H2O2, encoded by GFFONJ_03552.
- L Methionine S oxide + Reduced thioredoxin → H2O + L-Methionine + Oxidized thioredoxin in the cytosol. L methionine S oxide reductase  trdrd (EC 1.8.4.13, 1.8.4.14), encoded by GFFONJ_03552.
- H2O + S-Ribosyl-L-homocysteine → L-Homocysteine + D-Ribose in the cytosol. 5 deoxyribos 5 ylhomocysteinase (EC 4.4.1.21), no gene assigned.
- L-Cysteate + H+ → CO2 + Taurine in the cytosol. Sulfinoalanine decarboxylase (EC 4.1.1.15, 4.1.1.29), no gene assigned.